L-aspartate degradation I in an organism or community that the file does not name
Subsystem of B_wexlerae (DriesClose/Validation-PaRMMoSaHN), a genome-scale metabolic model of an organism or community that the file does not name. It holds 7 reactions and 1 gene.

1. L-Aspartate:2-oxoglutarate aminotransferase (rxn00260_c0), EC 2.6.1.1
   2-Oxoglutarate + L-Aspartate <-> L-Glutamate + Oxaloacetate  (cytosol)
   Genes: KMAKEL_08250

2. L-Phenylalanine:2-oxoglutarate aminotransferase (rxn00493_c0), EC 2.6.1.1, 2.6.1.57, 2.6.1.27
   2-Oxoglutarate + L-Phenylalanine <-> L-Glutamate + Phenylpyruvate  (cytosol)
   Genes: KMAKEL_08250

3. L-Tyrosine:2-oxoglutarate aminotransferase (rxn00527_c0), EC 2.6.1.1
   2-Oxoglutarate + L-Tyrosine <-> L-Glutamate + p-hydroxyphenylpyruvate  (cytosol)
   Genes: KMAKEL_08250

4. L-Cysteine:2-oxoglutarate aminotransferase (rxn00647_c0), EC 2.6.1.1
   2-Oxoglutarate + L-Cysteine <-> L-Glutamate + Mercaptopyruvate  (cytosol)
   Genes: KMAKEL_08250

5. L-Cysteate:2-oxoglutarate aminotransferase (rxn01757_c0), EC 2.6.1.1
   2-Oxoglutarate + L-Cysteate <-> L-Glutamate + 3-Sulfopyruvate  (cytosol)
   Genes: KMAKEL_08250

6. 3-Sulfino-L-alanine:2-oxoglutarate aminotransferase (rxn01906_c0), EC 2.6.1.1
   2-Oxoglutarate + 3-Sulfinoalanine <-> L-Glutamate + 3-Sulfinopyruvate  (cytosol)
   Genes: KMAKEL_08250

7. L-erythro-4-Hydroxyglutamate:2-oxoglutarate aminotransferase (rxn15507_c0), EC 2.6.1.1
   2-Oxoglutarate + (2S,4R)-2-amino-4-hydroxypentanedioate <-> L-Glutamate + (2R)-2-hydroxy-4-oxopentanedioate  (cytosol)
   Genes: KMAKEL_08250